AGORA2 Klebsiella oxytoca 10 5243: genome-scale metabolic model of Klebsiella oxytoca 10 5243 (version 2.01)
AGORA2 reconstructs the metabolism of human-associated microbes: drafts from KBase/ModelSEED refined with the DEMETER pipeline (Heinken et al. 2023, PMID 36658342).

The model has 1942 reactions, 1613 metabolites and 1083 genes. Metabolites by compartment: cytoplasm 1205, extracellular 204, periplasm 204.
Reactions are grouped by the subsystem they have in other AGORA2 strains.

Subsystems (reactions, genes):
- Transport, periplasmatic: 441, 0
- Exchange/demand reaction: 215, 106
- Glycerophospholipid metabolism: 191, 33
- Fatty acid synthesis: 119, 22
- Nucleotide interconversion: 69, 51
- Cell wall biosynthesis: 45, 25
- Glycolysis/gluconeogenesis: 35, 60
- Arginine and proline metabolism: 34, 47
- Lipopolysaccharide biosynthesis: 30, 20
- Valine, leucine, and isoleucine metabolism: 29, 33
- Pentose phosphate pathway: 29, 54
- Methionine and cysteine metabolism: 27, 27
- Pyruvate metabolism: 27, 48
- Vitamin B12 metabolism: 27, 19
- Citric acid cycle: 24, 37
- Glycine, serine, alanine, and threonine metabolism: 24, 32
- Respiration: 24, 13
- Phenylalanine metabolism: 23, 30
- Pyrimidine synthesis: 23, 20
- Ubiquinone and other terpenoid-quinone biosynthesis: 22, 17
- Starch and sucrose metabolism: 22, 23
- Folate metabolism: 21, 17
- Peptide metabolism: 18, 8
- NAD metabolism: 18, 19
- Fructose and mannose metabolism: 18, 20
- Pentose and glucuronate interconversions: 17, 21
- Purine catabolism: 15, 18
- Aminosugar metabolism: 15, 18
- Histidine metabolism: 15, 14
- Terpenoid backbone biosynthesis: 15, 9
- Pyrimidine catabolism: 14, 12
- Glyoxylate and dicarboxylate metabolism: 14, 25
- Tyrosine metabolism: 13, 24
- Vitamin B6 metabolism: 13, 14
- Purine synthesis: 13, 12
- Vitamin B2 metabolism: 13, 13
- Benzoate degradation: 12, 15
- CoA synthesis: 11, 13
- Alanine and aspartate metabolism: 11, 19
- Galactose metabolism: 11, 15
- Glutamate metabolism: 10, 13
- Tryptophan metabolism: 10, 14
- Inositol phosphate metabolism: 9, 10
- Butanoate metabolism: 9, 10
- Drug metabolism: 9, 3
- Thiamine metabolism: 9, 9
- Heme synthesis: 9, 8
- Glutathione metabolism: 8, 14
- Fatty acid oxidation: 8, 14
- Lysine metabolism: 8, 8
- Propanoate metabolism: 7, 17
- Urea cycle: 7, 7
- Biotin metabolism: 7, 11
- Others: 7, 14
- Sulfur metabolism: 7, 10
- Ascorbate and aldarate metabolism: 6, 4
- Unassigned: 6, 16
- Beta-alanine metabolism: 4, 5
- Nucleotide salvage pathway: 4, 4
- Cholesterol metabolism: 4, 3
- Plant polysaccharide degradation: 4, 2
- Naphthalene degradation: 4, 2
- Tetrahydrobiopterin metabolism: 3, 2
- Nitrogen metabolism: 3, 2
- ROS detoxification: 3, 7
- Polycyclic aromatic hydrocarbon degradation: 2, 1
- Biosynthesis of siderophore group nonribosomal peptides: 2, 3
- Nucleotide sugar metabolism: 2, 5
- tRNA Charging: 2, 2
- Carbon fixation pathways in prokaryotes: 1, 2
- Aminobenzoate degradation: 1, 1
- Methane metabolism: 1, 2
- Phosphonate and phosphinate metabolism: 1, 1
- Heparan sulfate degradation: 1, 2
- Miscellaneous: 1, 3
- Squalene and cholesterol synthesis: 1, 1
- Aminophosphonate metabolism: 1, 1
- Oxidative phosphorylation: 1, 2
- Lipoate metabolism: 1, 3
- Selenoamino acid metabolism: 1, 1
- Reactions with no subsystem: 1, 0